blankName (saracardoso/Metabolic_Models): Beta oxidation of unsaturated fatty acids (n-9) (mitochondrial)
Organism: Homo sapiens
21 reactions and 14 genes.

- (13Z)-docosenoyl-CoA + FAD → FADH2 + trans,cis-2,13-docosadienoyl-CoA in the mitochondria. MAR03218 (EC 1.3.8.7, 1.3.8.8, 1.3.8.9, 1.3.99.-), encoded by ACADVL or ACADL or ACADM or ACAD9.
- H2O + trans,cis-2,13-docosadienoyl-CoA → 3(S)-hydroxy-13-cis-docosenoyl-CoA in the mitochondria. MAR03219 (EC 4.2.1.17), encoded by HADHA and EHHADH and ECHS1.
- 3(S)-hydroxy-13-cis-docosenoyl-CoA + NAD+ → 3-oxo-13cis-docosenoyl-CoA + H+ + NADH in the mitochondria. MAR03220 (EC 1.1.1.35, 1.1.1.211), encoded by HSD17B10 and HADHA and HADH.
- 3-oxo-13cis-docosenoyl-CoA + CoA → (11Z)-eicosenoyl-CoA + acetyl-CoA in the mitochondria. MAR03221 (EC 2.3.1.16, 1.1.1.211), encoded by HADHA and HADHB and ACAA2.
- (11Z)-eicosenoyl-CoA + FAD → FADH2 + trans,cis-2,11-eicosadienoyl-CoA in the mitochondria. MAR03222 (EC 1.3.8.7, 1.3.8.8, 1.3.8.9, 1.3.99.-), encoded by ACADVL or ACADL or ACADM or ACAD9.
- H2O + trans,cis-2,11-eicosadienoyl-CoA → 3(S)-hydroxy-11-cis-eicosenoyl-CoA in the mitochondria. MAR03223 (EC 4.2.1.17), encoded by HADHA and EHHADH and ECHS1.
- 3(S)-hydroxy-11-cis-eicosenoyl-CoA + NAD+ → 3-oxo-11-cis-eicosenoyl-CoA + H+ + NADH in the mitochondria. MAR03224 (EC 1.1.1.35, 1.1.1.211), encoded by HSD17B10 and HADHA and HADH.
- 3-oxo-11-cis-eicosenoyl-CoA + CoA → acetyl-CoA + oleoyl-CoA in the mitochondria. MAR03225 (EC 2.3.1.16, 1.1.1.211), encoded by HADHA and HADHB and ACAA2.
- FAD + oleoyl-CoA → FADH2 + trans,cis-octadeca-2,9-dienoyl-CoA in the mitochondria. MAR03226 (EC 1.3.8.7, 1.3.8.8, 1.3.8.9, 1.3.99.-), encoded by ACADVL or ACADL or ACADM or ACAD9.
- H2O + trans,cis-octadeca-2,9-dienoyl-CoA → (S)-3-hydroxyoleyleoyl-CoA in the mitochondria. MAR03227 (EC 4.2.1.17), encoded by HADHA and EHHADH and ECHS1.
- (S)-3-hydroxyoleyleoyl-CoA + NAD+ → 3-oxooleoyl-CoA + H+ + NADH in the mitochondria. MAR03228 (EC 1.1.1.35, 1.1.1.211), encoded by HSD17B10 and HADHA and HADH.
- 3-oxooleoyl-CoA + CoA → 7-hexadecenoyl-CoA + acetyl-CoA in the mitochondria. MAR03229 (EC 2.3.1.16, 1.1.1.211), encoded by HADHA and HADHB and ACAA2. Closed in the default model.
- 7-hexadecenoyl-CoA + FAD → FADH2 + trans,cis-hexadeca-2,7-dienoyl-CoA in the mitochondria. MAR03230 (EC 1.3.8.7, 1.3.8.8, 1.3.8.9, 1.3.99.-), encoded by ACADVL or ACADL or ACADM or ACAD9. PMID 1047780, 8973539, 11135616.
- H2O + trans,cis-hexadeca-2,7-dienoyl-CoA → (S)-3-hydroxy-7-hexadecenoyl-CoA in the mitochondria. MAR03231 (EC 4.2.1.17), encoded by HADHA and EHHADH and ECHS1. PMID 9920399, 10407780, 9568246, 7923814.
- (S)-3-hydroxy-7-hexadecenoyl-CoA + NAD+ → 3-oxo-7-hexadecenoyl-CoA + H+ + NADH in the mitochondria. MAR03232 (EC 1.1.1.35, 1.1.1.211), encoded by HSD17B10 and HADHA and HADH. PMID 7923814, 8319713, 11427448, 9920399.
- 3-oxo-7-hexadecenoyl-CoA + CoA → 5-tetradecenoyl-CoA + acetyl-CoA in the mitochondria. MAR03233 (EC 2.3.1.16, 1.1.1.211), encoded by HADHA and HADHB and ACAA2. PMID 7923814, 9920399, 9568246.
- 5-tetradecenoyl-CoA + FAD → FADH2 + trans,cis-myristo-2,5-dienoyl-CoA in the mitochondria. MAR03234 (EC 1.3.8.7, 1.3.8.8, 1.3.8.9, 1.3.99.-), encoded by ACADVL or ACADL or ACADM or ACAD9. PMID 1047780, 8973539, 11135616.
- H2O + trans,cis-myristo-2,5-dienoyl-CoA → cis-(3S)-hydroxytetradec-5-enoyl-CoA in the mitochondria. MAR03235 (EC 4.2.1.17), encoded by HADHA and EHHADH and ECHS1. PMID 9568246, 7923814, 9920399, 10407780.
- cis-(3S)-hydroxytetradec-5-enoyl-CoA + NAD+ → 3-oxomyrist-5-enoyl-CoA + H+ + NADH in the mitochondria. MAR03236 (EC 1.1.1.35, 1.1.1.211), encoded by HSD17B10 and HADHA and HADH. PMID 8319713, 11427448, 9920399, 7923814.
- 3-oxomyrist-5-enoyl-CoA + CoA → (3Z)-dodecenoyl-CoA + acetyl-CoA in the mitochondria. MAR03237 (EC 2.3.1.16, 1.1.1.211), encoded by HADHA and HADHB and ACAA2. PMID 9920399, 9568246, 7923814.
- (2E)-dodecenoyl-CoA ⇌ (3Z)-dodecenoyl-CoA in the mitochondria. MAR03239 (EC 5.3.3.8, 5.3.3.-), encoded by ECH1 or ECI1 or ECI2. PMID 8486162. Rhea 23719, 23716; KEGG R04100; MetaNetX MNXR97183.

Genes: ACADVL, ACADL, ACADM, ACAD9, HADHA, EHHADH, ECHS1, HSD17B10, HADH, HADHB, ACAA2, ECH1, ECI1, ECI2